1912896.5 (emmamglass/ProbioticsAndWomensHealth): Thiamine metabolism
Organism: Bacteroides ovatus
8 reactions and 19 genes.
The model file names no subsystems; reactions are grouped by the subsystem or pathway that their identifiers have in BiGG, VMH, KEGG or MetaCyc, so a group may be only a fragment of its pathway.
The model names genes by KEGG entries, such as poc:NCTC13071_01764. These are probably homologs, not this organism's own genes.

1. Hydroxymethylpyrimidine Kinase (Phosphorylating), EC 2.7.1.49
   Toxopyrimidine + ATP <=> ADP + H+ + 4-Amino-5-phosphomethyl-2-methylpyrimidine  (cytosol)
   Genes: poc:NCTC13071_01764 or boa:Bovatus_00830 or pdt:Prede_1751 or pmz:HMPREF0659_A6270 or pdn:HMPREF9137_0302 or pro:HMPREF0669_01622 or pru:PRU_2766 or peo:AS203_08770

2. Hydroxymethylpyrimidine Phosphokinase, EC 2.7.4.7
   4-Amino-5-phosphomethyl-2-methylpyrimidine + ATP <=> 4-Amino-2-methyl-5-diphosphomethylpyrimidine + ADP  (cytosol)
   Genes: poc:NCTC13071_01764 or boa:Bovatus_00830 or pdt:Prede_1751 or pmz:HMPREF0659_A6270 or pdn:HMPREF9137_0302 or pro:HMPREF0669_01622 or pru:PRU_2766 or peo:AS203_08770

3. Tmp-Ppase, EC 2.5.1.3
   4-Methyl-5--2-phosphoethyl-thiazole + H+ + 4-Amino-2-methyl-5-diphosphomethylpyrimidine <=> PPi + Thiamine phosphate  (cytosol)
   Genes: boa:Bovatus_00990 or boa:Bovatus_00985

4. Rxnqt-4191.D, EC 3.1.3.-, 3.1.3.100, 3.1.3.2
   Thiamine phosphate + H2O => Thiamin + Phosphate + H+  (cytosol)
   Genes: psuu:Psuf_007680 or boa:Bovatus_02316 or llm:llmg_1854 or boa:Bovatus_01469 or boa:Bovatus_03811

5. Thiamine Pyrophosphokinase, EC 2.7.6.2
   ATP + Thiamin <=> AMP + TPP + H+  (cytosol)
   Genes: boa:Bovatus_02376

6. Thiamin Diphosphate Phosphohydrolase, EC 3.6.1.15
   TPP + H2O <=> Phosphate + H+ + Thiamine phosphate  (cytosol)
   Genes: psuu:Psuf_007680 or boa:Bovatus_02316 or boa:Bovatus_01469

7. ATP:thiamin-phosphate phosphotransferase, EC 2.7.4.16
   ATP + Thiamine phosphate => ADP + TPP  (cytosol)
   Genes: boa:Bovatus_02452

8. 1-Deoxy-D-Xylulose-5-Phosphate Synthase, EC 2.2.1.7
   Pyruvate + H+ + Glyceraldehyde3-phosphate => CO2 + 1-deoxy-D-xylulose5-phosphate  (cytosol)
   Genes: boa:Bovatus_01439 or boa:Bovatus_04348